Methane metabolism in Yersinia pestis Pestoides F
Subsystem of Yersinia pestis Pestoides F (ModelSEED/ProjectNotebooks), a genome-scale metabolic model of Yersinia pestis Pestoides F. It holds 3 reactions and 4 genes.
The model file names no subsystems; reactions are grouped by the subsystem or pathway that their identifiers have in BiGG, VMH, KEGG or MetaCyc, so a group may be only a fragment of its pathway.

- D-fructose-1,6-bisphosphate ⇌ Glyceraldehyde3-phosphate + Glycerone-phosphate in the cytosol. D-Fructose-1,6-bisphosphate D-glyceraldehyde-3-phosphate-lyase (EC 4.1.2.13), encoded by peg_751.
- D-fructose-6-phosphate + ATP ⇌ ADP + D-fructose-1,6-bisphosphate in the cytosol. ATP:D-fructose-6-phosphate 1-phosphotransferase (EC 2.7.1.11), encoded by peg_3746.
- H2O + D-fructose-1,6-bisphosphate → Phosphate + H+ + D-fructose-6-phosphate in the cytosol. D-Fructose-1,6-bisphosphate 1-phosphohydrolase (EC 3.1.3.11), encoded by peg_3499 or peg_3734.

Genes: peg_751, peg_3746, peg_3499, peg_3734